Geobacter_sulfurreducens_PCA_SEED_model (yw595/SEED), a genome-scale metabolic model of Geobacter sulfurreducens PCA: subsystems with one or two reactions

Inositol catabolism
- H2O + Inositol 4-phosphate -> Phosphate + H+ + L-Inositol in the cytosol. myo-Inositol 4-phosphate phosphahydrolase (EC 3.1.3.25), encoded by peg.934.
- H2O + Inositol 3-phosphate -> Phosphate + H+ + L-Inositol in the cytosol. 1D-myo-Inositol 3-phosphate phosphahydrolase (EC 3.1.3.25), encoded by peg.934.

Threonine degradation
- L-Threonine <-> Glycine + Acetaldehyde in the cytosol. L-Threonine acetaldehyde-lyase (EC 4.1.2.5), encoded by (peg.3141) or (peg.3386).

Fermentations: Mixed acid
- ATP + Acetate + H+ <-> ADP + Acetylphosphate in the cytosol. ATP:acetate phosphotransferase (EC 2.7.2.15), encoded by (peg.2690) or (peg.3426).

CMP-N-acetylneuraminate Biosynthesis
- H2O + UDP-N-acetylglucosamine <-> UDP + N-Acetyl-D-mannosamine in the cytosol. UDP-N-acetyl-D-glucosamine 2-epimerase (EC 5.1.3.14), encoded by peg.2230 and peg.2232.

Teichoic and lipoteichoic acids biosynthesis
- H2O + Bactoprenyl diphosphate -> Phosphate + H+ + Undecaprenylphosphate in the cytosol. Undecaprenyl-diphosphate phosphohydrolase (EC 3.6.1.27), encoded by peg.384.

Alanine biosynthesis
- 2-Oxoglutarate + L-Valine <-> L-Glutamate + 3-Methyl-2-oxobutanoate in the cytosol. L-Valine:2-oxoglutarate aminotransferase (EC 2.6.1.6), encoded by peg.651.
- L-Alanine <-> D-Alanine in the cytosol. L-Alanine racemase (EC 5.1.1.1), encoded by peg.602.

Methicillin resistance in Staphylococci
- ATP + meso-2,6-Diaminopimelate + UDP-N-acetylmuramoyl-L-alanyl-D-glutamate -> ADP + Phosphate + H+ + UDP-N-acetylmuramoyl-L-alanyl-D-gamma-glutamyl-meso-2-6-diaminopimelate in the cytosol. UDP-N-acetylmuramoyl-L-alanyl-D-glutamate:meso-2,6- (EC 6.3.2.13), encoded by peg.3053.

D-ribose utilization
- ATP + D-Ribose <-> ADP + ribose-5-phosphate in the cytosol. ATP:D-ribose 5-phosphotransferase (EC 2.7.1.15), encoded by peg.1104.
- ribose-5-phosphate <-> D-Ribulose5-phosphate in the cytosol. D-Ribose-5-phosphate ketol-isomerase (EC 5.3.1.6), encoded by peg.1595.

Carotenoids
- Isopentenyldiphosphate + DMAPP -> PPi + Geranyldiphosphate in the cytosol. Dimethylallyl-diphosphate:isopentenyl-diphosphate (EC 2.5.1.10), encoded by (peg.1308) or (peg.1753).
- Isopentenyldiphosphate + Geranyldiphosphate -> PPi + Farnesyldiphosphate in the cytosol. Geranyl-diphosphate:isopentenyl-diphosphate geranyltrans-transferase (EC 2.5.1.10), encoded by (peg.1308) or (peg.1753).

Lysine degradation
- L-Lysine <-> L-beta-Lysine in the cytosol. L-Lysine 2,3-aminomutase (EC 5.4.3.2), encoded by peg.1742.

Arginine and Ornithine Degradation
- 2 H2O + NAD + 1-Pyrroline-5-carboxylate <-> NADH + L-Glutamate + H+ in the cytosol. L-1-Pyrroline-5-carboxylate:NAD+ oxidoreductase (EC 1.5.1.12), encoded by peg.3373.

Colanic acid biosynthesis
- NADP + GDP-L-fucose <-> NADPH + H+ + GDP-4-dehydro-D-rhamnose in the cytosol. GDP-L-fucose:NADP+ 4-oxidoreductase (3,5-epimerizing) (EC 1.1.1.271), encoded by peg.623.

D-Tagatose and Galactitol Utilization
- ATP + D-Tagatose 6-phosphate <-> ADP + D-Tagatose 1,6-biphosphate in the cytosol. ATP:D-tagatose-6-phosphate 1-phosphotransferase (EC 2.7.1.144), encoded by (peg.1692) or (peg.2055).

Serine Biosynthesis
- NAD + 3-Phosphoglycerate <-> NADH + H+ + 3-Phosphonooxypyruvate in the cytosol. 3-Phospho-D-glycerate:NAD+ 2-oxidoreductase (EC 1.1.1.95), encoded by (peg.1189) or (peg.1661).
- 2-Oxoglutarate + phosphoserine <-> L-Glutamate + 3-Phosphonooxypyruvate in the cytosol. 3-Phosphoserine:2-oxoglutarate aminotransferase (EC 2.6.1.52), encoded by peg.3239.

Threonine anaerobic catabolism gene cluster
- ATP + H+ + Propionate <-> ADP + Propionyl phosphate in the cytosol. ATP:acetate phosphotransferase (EC 2.7.2.1), encoded by (peg.2690) or (peg.3426).
- CoA + 2-Oxobutyrate <-> Formate + Propionyl-CoA in the cytosol. Acetyl-CoA:formate C-acetyltransferase (EC 2.3.1.54), encoded by peg.2088.

N-linked Glycosylation in Bacteria
- UDP-glucose <-> UDP-galactose in the cytosol. UDPglucose 4-epimerase (EC 5.1.3.2), encoded by (peg.1962) or (peg.2227).

Di-Inositol-Phosphate biosynthesis
- H2O + Inositol 1-phosphate -> Phosphate + H+ + L-Inositol in the cytosol. myo-Inositol 1-phosphate phosphahydrolase (EC 3.1.3.25), encoded by peg.934.

Pyruvate Alanine Serine Interconversions
- H2O + NAD + L-Alanine <-> NADH + NH3 + Pyruvate + H+ in the cytosol. L-Alanine:NAD+ oxidoreductase (deaminating) (EC 1.4.1.1), encoded by peg.2279.

Phenylalanine synthesis
- H+ + Prephenate -> H2O + CO2 + Phenylpyruvate in the cytosol. Prephenate hydro-lyase (decarboxylating) (EC 4.2.1.91), encoded by peg.2591.

Protection from Reactive Oxygen Species
- 2 H2O2 -> 2 H2O + O2 in the cytosol. hydrogen-peroxide:hydrogen-peroxide oxidoreductase (EC 1.11.1.21, 1.11.1.6), encoded by peg.2087.

Catechol branch of beta-ketoadipate pathway
- H2O + 3-oxoadipate-enol-lactone -> H+ + 3-Oxoadipate in the cytosol. 4-Carboxymethylbut-3-en-4-olide enol-lactonohydrolase (EC 3.1.1.24), encoded by peg.3136.

Butanol Biosynthesis
- Acetyl-CoA + Formate <-> CoA + Pyruvate in the cytosol. Acetyl-CoA:formate C-acetyltransferase (EC 2.3.1.54), encoded by peg.2088 and peg.2089.

One-carbon metabolism by tetrahydropterines
- ATP + 5-Formyltetrahydrofolate -> ADP + Phosphate + 5-10-Methenyltetrahydrofolate in the cytosol. 5-Formyltetrahydrofolate cyclo-ligase (ADP-forming) (EC 6.3.3.2), encoded by peg.1127.

Hexitol degradation
- ATP + D-fructose-6-phosphate <-> ADP + D-fructose-1,6-bisphosphate in the cytosol. ATP:D-fructose-6-phosphate 1-phosphotransferase (EC 2.7.1.11), encoded by (peg.1692) or (peg.2055).

Siderophore enterobactin biosynthesis and ferric enterbactin transport
- H2O + Isochorismate -> Pyruvate + 2,3-Dihydroxy-2,3-dihydrobenzoate in the cytosol. Isochorismate pyruvate-hydrolase (EC 3.3.2.1), encoded by peg.994.

Serine-glyoxylate cycle
- H2O + 5-10-Methenyltetrahydrofolate <-> H+ + 10-Formyltetrahydrofolate in the cytosol. 5,10-Methenyltetrahydrofolate 5-hydrolase(decyclizing) (EC 6.3.4.3), encoded by (peg.214) or (peg.857).

Propanediol utilization
- Phosphate + H+ + Propionyl-CoA <-> CoA + Propionyl phosphate in the cytosol. acetyl-CoA:phosphate acetyltransferase (EC 2.3.1.8), encoded by peg.2689.

Menaquinone and Phylloquinone Biosynthesis
- S-Adenosyl-L-methionine + Demethylphylloquinone -> S-Adenosyl-homocysteine + H+ + Vitamin K1 in the cytosol. rxn04674 (EC 2.1.1.-), encoded by peg.862.

Pyruvate:ferredoxin oxidoreductase
- CO2 + Acetyl-CoA + H+ + Reducedferredoxin <-> CoA + Pyruvate + Oxidizedferredoxin in the cytosol. rxn05938 (EC 1.2.7.1), encoded by peg.97.

Lipid A-Ara4N pathway ( Polymyxin resistance )
- H2O + 2 NAD + UDP-glucose <-> 2 NADH + 3 H+ + UDPglucuronate in the cytosol. UDPglucose:NAD+ oxidoreductase (EC 1.1.1.22), encoded by peg.1804.

tRNA processing
- Uracil + ribose-5-phosphate <-> H2O + Pseudouridine 5'-phosphate in the cytosol. Uracil hydro-lyase (adding D-ribose 5-phosphate) (EC 4.2.1.70), encoded by (peg.1393 and peg.82) or (peg.1580 and peg.2857).

Glu-tRNA(Gln) transamidation
- ATP + L-Glutamate + H+ + tRNA-Glu -> PPi + AMP + L-Glutamyl-tRNA-Glu in the cytosol. L-Glutamate:tRNA(Glu) ligase (AMP-forming) (EC 6.1.1.24), encoded by peg.1210.

Glycolate, glyoxylate interconversions
- H2O + 2-Phosphoglycolate -> Phosphate + H+ + Glycolate in the cytosol. 2-Phosphoglycolate phosphohydrolase (EC 3.1.3.18), encoded by peg.2179.

Lactose and Galactose Uptake and Utilization
- UTP + D-Galactose 1-phosphate <-> PPi + UDP-galactose in the cytosol. UTP:alpha-D-hexose-1-phosphate uridylyltransferase (EC 2.7.7.10), encoded by peg.3235.

Methanogenesis
- CoM-S-S-CoB + Dihydromethanophenazine -> CoM + HTP + Methanophenazine in the cytosol. Coenzyme B:coenzyme M:methanophenazine oxidoreductase (EC 1.8.98.1), encoded by peg.90 and peg.91 and peg.92.

Terminal cytochrome C oxidases
- O2 + 4 H+ + 4 Cytochrome c2+ <-> 2 H2O + 4 Cytochrome c3+ in the cytosol. Ferrocytochrome-c:oxygen oxidoreductase (EC 1.9.3.1), encoded by peg.218 and peg.219 and peg.220 and peg.221.

Methionine Salvage
- Phosphate + H+ + 5-Methylthioadenosine <-> Adenine + methylthioribose-1-phosphate in the cytosol. 5'-Methylthioadenosine:orthophosphate (EC 2.4.2.28), encoded by peg.1103.
- methylthioribose-1-phosphate <-> methylthioribulose-1-phosphate in the cytosol. 5-Methylthio-5-deoxy-D-ribose-1-phosphate ketol-isomerase (EC 5.3.1.23), encoded by peg.3357.

Chorismate Synthesis
- Chorismate -> Prephenate in the cytosol. Chorismate pyruvatemutase (EC 5.4.99.5), encoded by peg.3311.

Acetyl-CoA fermentation to Butyrate
- (R)-3-Hydroxybutanoyl-CoA <-> H2O + Crotonyl-CoA in the cytosol. (3R)-3-Hydroxybutanoyl-CoA hydro-lyase (EC 4.2.1.55), encoded by peg.1368.